One subsystem of Paenibacillus_polymyxa_IIF5SW_B3 (RamanLab/Metabolic-Modelling-of-the-ISS-Microbiome), a genome-scale metabolic model of Paenibacillus polymyxa: 3 reactions and 5 genes.
The model file names no subsystems; reactions are grouped by the subsystem or pathway that their identifiers have in BiGG, VMH, KEGG or MetaCyc, so a group may be only a fragment of its pathway.

1. L-aspartate 1-carboxy-lyase (beta-alanine-forming), EC 4.1.1.15, 4.1.1.11
   L-Aspartate + H+ -> CO2 + beta-Alanine  (cytosol)
   Genes: HUN97_12440

2. 3-aminopropanal:NAD+ oxidoreductase, EC 1.2.1.19, 1.2.1.5, 1.2.1.-, 1.2.1.3
   NADH + 2 H+ + beta-Alanine <-> H2O + NAD + 3-Aminopropanal  (cytosol)
   Genes: HUN97_08305 and HUN97_06320 and HUN97_21985

3. (R)-Pantoate:beta-alanine ligase (AMP-forming), EC 6.3.2.1
   ATP + beta-Alanine + Pantoate -> PPi + AMP + 2 H+ + PAN  (cytosol)
   Genes: HUN97_12435

Genes: HUN97_12440, HUN97_08305, HUN97_06320, HUN97_21985, HUN97_12435

Subsystem: beta-Alanine metabolism